Arginine and proline metabolism in an organism or community that the file does not name
Subsystem of iMA945 (opencobra/m_model_collection), a genome-scale metabolic model of an organism or community that the file does not name. It holds 40 reactions.
The model file names no subsystems; reactions are grouped by the subsystem or pathway that their identifiers have in BiGG, VMH, KEGG or MetaCyc, so a group may be only a fragment of its pathway.

1. acetylornithine deacetylase (ACODA), EC 3.5.1.14, 3.5.1.16
   acorn + h2o -> ac + orn  (cytoplasm)

2. ornithine carbamoyltransferase (OCBT), EC 2.1.3.3
   cbp + orn <-> citr-L + h + pi  (cytoplasm)

3. argininosuccinate synthase (ARGSS), EC 6.3.4.5
   citr-L + asp-L + atp -> ppi + h + argsuc + amp  (cytoplasm)

4. argininosuccinate lyase (ARGSL), EC 4.3.2.1
   argsuc <-> fum + arg-L  (cytoplasm)

5. adenosylmethionine decarboxylase (ADMDC), EC 4.1.1.50
   h + amet -> co2 + ametam  (cytoplasm)

6. spermidine synthase (SPMS), EC 2.5.1.16
   ametam + ptrc -> h + spmd + 5mta  (cytoplasm)

7. methylthioadenosine nucleosidase (MTAN), EC 3.2.2.16, 3.2.2.9
   h2o + 5mta -> ade + 5mtr  (cytoplasm)

8. 5-methylthioribose kinase (MTRK), EC 2.7.1.100
   5mtr + atp -> h + adp + 5mdr1p  (cytoplasm)

9. 5-methylthioribose-1-phosphate isomerase (MTRI), EC 5.3.1.23
   5mdr1p <-> 5mdru1p  (cytoplasm)

10. 5-Methylthio-5-deoxy-D-ribulose 1-phosphate dehydratase (MDRPD), EC 4.2.1.109
   5mdru1p -> h2o + dkmpp  (cytoplasm)

11. 2,3-diketo-5-methylthio-1-phosphopentane degradation reaction (DKMPPD)
   h2o + o2 + dkmpp -> pi + 2kmb + 2 h + for  (cytoplasm)

12. 2-keto-4-methylthiobutyrate transamination (UNK3), EC 2.6.1.5, 2.6.1.57
   glu-L + 2kmb -> akg + met-L  (cytoplasm)

13. 4-aminobutyrate transaminase (ABTA), EC 2.6.1.19
   4abut + akg -> glu-L + sucsal  (cytoplasm)

14. N-acetylglutamate synthase (ACGS), EC 2.3.1.1
   glu-L + accoa -> h + acglu + coa  (cytoplasm)

15. acetylglutamate kinase (ACGK), EC 2.7.2.8
   atp + acglu -> adp + acg5p  (cytoplasm)

16. N-acetyl-g-glutamyl-phosphate reductase (AGPR), EC 1.2.1.38
   pi + acg5sa + nadp <-> nadph + h + acg5p  (cytoplasm)

17. acetylornithine transaminase (ACOTA), EC 2.6.1.11
   acorn + akg <-> glu-L + acg5sa  (cytoplasm)

18. N-acetylornithine deacetylase (NACODA)
   h2o + acg5sa -> ac + glu5sa  (cytoplasm)

19. L-glutamate 5-semialdehyde dehydratase (spontaneous) (G5SADs)
   glu5sa -> h2o + 1pyr5c + h  (cytoplasm)

20. 1-pyrroline-5-carboxylate dehydrogenase (P5CD), EC 1.2.1.88, 1.5.1.12
   2 h2o + 1pyr5c + nad -> glu-L + h + nadh  (cytoplasm)

21. glutamate 5-kinase (GLU5K), EC 2.7.2.11
   glu-L + atp -> glu5p + adp  (cytoplasm)

22. glutamate-5-semialdehyde dehydrogenase (G5SD), EC 1.2.1.41
   nadph + h + glu5p -> pi + glu5sa + nadp  (cytoplasm)

23. pyrroline-5-carboxylate reductase (P5CR), EC 1.5.1.2
   1pyr5c + 2 h + nadph -> pro-L + nadp  (cytoplasm)

24. Proline dehydrogenase (PROD2), EC 1.5.-.-, 1.5.99.8
   pro-L + fad -> 1pyr5c + h + fadh2  (cytoplasm)

25. succinate-semialdehyde dehydrogenase (NAD) (SSALx), EC 1.2.1.16, 1.2.1.24
   h2o + sucsal + nad -> 2 h + succ + nadh  (cytoplasm)

26. succinate-semialdehyde dehydrogenase (NADP) (SSALy), EC 1.2.1.16, 1.2.1.79
   h2o + sucsal + nadp -> nadph + 2 h + succ  (cytoplasm)

27. Putrescine Transaminase (PTRCTA), EC 2.6.1.29, 2.6.1.82
   akg + ptrc -> glu-L + 4abutn  (cytoplasm)

28. Aminobutyraldehyde dehydrogenase (ABUTD), EC 1.2.1.-, 1.2.1.19, 1.2.1.3
   h2o + 4abutn + nad -> 4abut + 2 h + nadh  (cytoplasm)

29. 2,3-diketo-5-methylthio-1-phosphopentane degradation reaction (DKMPPD3)
   3 h2o + 2 nad + dkmpp -> pi + 2kmb + 4 h + for + 2 nadh  (cytoplasm)

30. Glutathionylspermidine synthetase (GSPMDS), EC 6.3.1.8, 6.3.1.9
   spmd + gthrd + atp -> h + gtspmd + adp + pi  (cytoplasm)

31. Glutathionylspermidine amidase (GSPMDA), EC 3.5.1.-, 3.5.1.78
   h2o + gtspmd -> gthrd + spmd  (cytoplasm)

32. Spermidine acetyltransferase (SPMDAT1), EC 2.3.1.57
   accoa + spmd -> h + coa + N1aspmd  (cytoplasm)

33. Spermidine acetyltransferase (N8) (SPMDAT2), EC 2.3.1.57, 2.6.1.29
   accoa + spmd -> n8aspmd + h + coa  (cytoplasm)

34. agmatinase (AGMT), EC 3.5.3.11
   agm + h2o -> urea + ptrc  (cytoplasm)

35. aminopeptidase (pro-gly) (AMPTASEPG)
   h2o + progly -> pro-L + gly  (cytoplasm)

36. arginine decarboxylase (ARGDCpp), EC 4.1.1.19
   h + arg-L -> co2 + agm  (periplasm)

37. carbamoyl-phosphate synthase (glutamine-hydrolysing) (CBPS), EC 6.3.5.5
   h2o + 2 atp + gln-L + hco3 -> glu-L + pi + 2 h + 2 adp + cbp  (cytoplasm)

38. Succinylarginine dihydrolase (SADH), EC 3.5.3.23
   2 h2o + sucarg + 2 h -> co2 + sucorn + 2 nh4  (cytoplasm)

39. Succinylglutamic semialdehyde dehydrogenase (SGSAD), EC 1.2.1.71
   h2o + nad + sucgsa -> 2 h + sucglu + nadh  (cytoplasm)

40. Succinylglutamate desuccinylase (SGDS), EC 3.5.1.96
   h2o + sucglu -> glu-L + succ  (cytoplasm)